One subsystem of KBase model GCF_000055785.1, a genome-scale metabolic model of Chromohalobacter israelensis DSM 3043: 5 reactions and 10 genes.
The model file names no subsystems; reactions are grouped by the subsystem or pathway that their identifiers have in BiGG, VMH, KEGG or MetaCyc, so a group may be only a fragment of its pathway.

reaction | equation | compartment | EC | gene rule | PMID
gamma-L-Glutamyl-L-cysteine:glycine ligase (ADP-forming) | ATP + Glycine + gamma-Glutamylcysteine -> ADP + Phosphate + GSH + H+ | cytosol | 6.3.2.3 | gshB | -
Glutathione:hydrogen-peroxide oxidoreductase | H2O2 + 2 GSH -> 2 H2O + Oxidized glutathione | cytosol | 1.11.1.9 | CSAL_RS14295 | -
glutathione gamma-glutamylaminopeptidase | H2O + GSH <-> L-Glutamate + Cys-Gly | cytosol | 2.3.2.2, 3.4.19.13 | ggt and CSAL_RS08820 | -
L-Glutamate:L-cysteine gamma-ligase (ADP-forming) | ATP + L-Glutamate + L-Cysteine -> ADP + Phosphate + H+ + gamma-Glutamylcysteine | cytosol | 6.3.2.2 | gshA | -
L-cysteinylglycine dipeptidase | H2O + Cys-Gly <-> Glycine + L-Cysteine | cytosol | 3.4.11.1, 3.4.11.2, 3.4.11.23 | map or CSAL_RS14755 or pepN or CSAL_RS14945 or iadA | -

Genes: gshB, gshA, map, CSAL_RS14755, pepN, CSAL_RS14945, iadA, CSAL_RS14295, ggt, CSAL_RS08820

Subsystem: Glutathione metabolism